KBase model GCF_000737325.1: Porphyrin and chlorophyll metabolism
Organism: Sandaracinus amylolyticus
21 reactions and 16 genes.
The model file names no subsystems; reactions are grouped by the subsystem or pathway that their identifiers have in BiGG, VMH, KEGG or MetaCyc, so a group may be only a fragment of its pathway.

- 4 H+ + UroporphyrinogenI ⇌ 4 CO2 + CoproporphyrinogenI in the cytosol. Uroporphyrinogen I carboxy-lyase (EC 4.1.1.37), encoded by DB32_RS14280. KEGG R04972.
- 2 5-Aminolevulinate → 2 H2O + H+ + Porphobilinogen in the cytosol. 5-aminolevulinate hydro-lyase (adding 5-aminolevulinate and cyclizing; porphobilinogen-forming) (EC 4.2.1.24), encoded by DB32_RS22000. KEGG R00036.
- H2O + 4 Porphobilinogen → 4 NH3 + Hydroxymethylbilane in the cytosol. porphobilinogen:(4-[2-carboxyethyl]-3-[carboxymethyl]pyrrol-2-yl)methyltransferase (hydrolysing) (EC 2.5.1.61, 4.3.1.8), encoded by DB32_RS30210. KEGG R00084.
- Hydroxymethylbilane ⇌ H2O + UroporphyrinogenIII in the cytosol. Hydroxymethylbilane hydro-lyase(cyclizing) (EC 4.2.1.75), encoded by DB32_RS19640. KEGG R03165.
- 4 H+ + UroporphyrinogenIII ⇌ 4 CO2 + CoproporphyrinogenIII in the cytosol. Uroporphyrinogen-III carboxy-lyase (EC 4.1.1.37), encoded by DB32_RS14280. KEGG R03197.
- O2 + 2 H+ + CoproporphyrinogenIII → 2 H2O + 2 CO2 + ProtoporphyrinogenIX in the cytosol. Coproporphyrinogen:oxygen oxidoreductase(decarboxylating) (EC 1.3.3.3), no gene assigned. KEGG R03220.
- 3 O2 + 2 ProtoporphyrinogenIX ⇌ 6 H2O + 2 Protoporphyrin in the cytosol. Protoporphyrinogen-IX:oxygen oxidoreductase (EC 1.3.3.4), encoded by DB32_RS14285. KEGG R03222.
- Protoporphyrin + Fe2+ ⇌ Heme + 2 H+ in the cytosol. protoheme ferro-lyase (protoporphyrin-forming) (EC 4.99.1.1), encoded by DB32_RS12375. KEGG R00310.
- 5-Aminolevulinate ⇌ L-Glutamate1-semialdehyde in the cytosol. (S)-4-Amino-5-oxopentanoate 4,5-aminomutase (EC 5.4.3.8), encoded by DB32_RS21885 and DB32_RS28725. KEGG R02272.
- NADPH + H+ + L-Glutamyl-tRNA-Glu ⇌ NADP + L-Glutamate1-semialdehyde + tRNA-Glu in the cytosol. L-glutamate-semialdehyde: NADP+ oxidoreductase(L-glutamyl-tRNA(Glu)-forming) (EC 1.2.1.70), encoded by DB32_RS30225. KEGG R04109.
- ATP + L-Glutamate + tRNA-Glu → PPi + AMP + H+ + L-Glutamyl-tRNA-Glu in the cytosol. L-Glutamate:tRNA(Glu) ligase (AMP-forming) (EC 6.1.1.17, 6.1.1.24), encoded by DB32_RS09320. KEGG R05578.
- Nicotinate ribonucleotide + Dimethylbenzimidazole ⇌ H+ + Niacin + alpha-Ribazole 5'-phosphate in the cytosol. Nicotinate-nucleotide:dimethylbenzimidazole phospho-D-ribosyltransferase (EC 2.4.2.21), encoded by DB32_RS29100. KEGG R04148.
- H2O + alpha-Ribazole 5'-phosphate → Phosphate + alpha-Ribazole in the cytosol. alpha-ribazole 5-phosphate phosphatase (EC 3.1.3.73), no gene assigned. KEGG R04594.
- alpha-Ribazole + Adenosylcobinamide-GDP ⇌ H+ + GMP + Calomide in the cytosol. Adenosylcobalamin 5'-phosphate synthase (EC 2.7.8.26), encoded by DB32_RS29095. KEGG R05223.
- 2 H+ + Siroheme ⇌ Sirohydrochlorin + Fe2+ in the cytosol. S-Adenosyl-L-methionine:uroporphyrin-III C-methyltransferase (EC 4.99.1.4), encoded by DB32_RS41595. KEGG R02864.
- O2 + 4 H+ + 4 Fe2+ ⇌ 2 H2O + 4 fe3 in the cytosol. Fe(II):oxygen oxidoreductase (EC 1.16.3.1), encoded by DB32_RS12285 and DB32_RS07565. KEGG R00078.
- ATP + H+ + Cobinamide → Triphosphate + Adenosyl cobinamide in the cytosol. ATP:cobinamide Cobeta-adenosyltransferase (EC 2.5.1.17), no gene assigned. KEGG R07268.
- ATP + Adenosyl cobinamide ⇌ ADP + H+ + Adenosyl cobinamide phosphate in the cytosol. Adenosyl cobinamide kinase (EC 2.7.1.156), encoded by DB32_RS07190. KEGG R05221.
- GTP + Adenosyl cobinamide phosphate ⇌ PPi + H+ + Adenosylcobinamide-GDP in the cytosol. Adenosyl cobinamide phosphate guanyltransferase (EC 2.7.7.62), encoded by DB32_RS07190. KEGG R05222.
- GTP + Adenosyl cobinamide ⇌ GDP + H+ + Adenosyl cobinamide phosphate in the cytosol. rxn04413 (EC 2.7.1.156), encoded by DB32_RS07190. KEGG R06558.
- NAD + Precorrin 2 → NADH + 2 H+ + Sirohydrochlorin in the cytosol. S-Adenosyl-L-methionine:uroporphyrin-III C-methyltransferase (EC 1.3.1.76), no gene assigned. KEGG R03947.

Genes: DB32_RS14280, DB32_RS30210, DB32_RS19640, DB32_RS09320, DB32_RS22000, DB32_RS07190, DB32_RS21885, DB32_RS28725, DB32_RS29095, DB32_RS14285, DB32_RS12285, DB32_RS07565, DB32_RS29100, DB32_RS41595, DB32_RS30225, DB32_RS12375